Lysine biosynthesis in an organism or community that the file does not name
Subsystem of SRR9274648.asm1 (Gibbons-Lab/2021_microbiome_course_data), a genome-scale metabolic model of an organism or community that the file does not name. It holds 3 reactions and 2 genes.
The model file names no subsystems; reactions are grouped by the subsystem or pathway that their identifiers have in BiGG, VMH, KEGG or MetaCyc, so a group may be only a fragment of its pathway.

- Acetyl-CoA + H2O + 2,3,4,5-Tetrahydrodipicolinate <=> Coenzyme A + N-Acetyl-L-2-amino-6-oxopimelate in the cytosol. L-2,3,4,5-tetrahydrodipicolinate N2-acetyltransferase (EC 2.3.1.-, 2.3.1.89), no gene assigned.
- L-Glutamate + N-Acetyl-L-2-amino-6-oxopimelate <=> 2-Oxoglutarate + N6-Acetyl-LL-2,6-diaminoheptanedioate in the cytosol. E N-acetyl-L,L-diaminopimelate aminotransferase (EC 2.6.1.-), encoded by k141_31_36.
- H2O + N6-Acetyl-LL-2,6-diaminoheptanedioate <=> LL-2,6-Diaminoheptanedioate + Acetate in the cytosol. N-acetyl-L,L-diaminopimelate deacetylase (EC 3.5.1.47), encoded by k141_22_26.